AGORA2 Escherichia coli 2770900: Propanoate metabolism
Organism: Escherichia coli 2770900
17 reactions and 33 genes.

1. 2-Hydroxybutyrate:NAD+ Oxidoreductase (2HBO), EC 1.1.1.27
   2-Hydroxybutyrate + NAD+ ⇌ 2-Oxobutanoate + H+ + NADH  (cytosol)
   Genes: EC2770900_RS19705

2. 2-Oxobutanoate formate lyase (OBTFL), EC 2.3.1.54
   2-Oxobutanoate + CoA → Formate + Propanoyl-CoA  (cytosol)
   Genes: (EC2770900_RS17530 or EC2770900_RS21745 or EC2770900_RS04410) or EC2770900_RS17530

3. 2-Methylcitrate Synthase (MCITS), EC 2.3.3.5
   H2O + Oxaloacetate + Propanoyl-CoA → 2-methylcitrate(3-) + CoA + H+  (cytosol)
   Genes: (WP_001285909.1 or EC2770900_RS01985) or EC2770900_RS22000

4. 2-methylcitrate dehydratase (MCITD), EC 4.2.1.79
   2-methylcitrate(3-) → (Z)-but-2-ene-1,2,3-tricarboxylate + H2O  (cytosol)
   Genes: EC2770900_RS01990 or WP_001275861.1

5. 2-methylisocitrate dehydratase (MICITD), EC 4.2.1.99
   (Z)-but-2-ene-1,2,3-tricarboxylate + H2O → (2S,3R)-3-hydroxybutane-1,2,3-tricarboxylate  (cytosol)

6. methylisocitrate lyase (MCITL2), EC 4.1.3.30
   (2S,3R)-3-hydroxybutane-1,2,3-tricarboxylate ⇌ Pyruvate + Succinate  (cytosol)
   Genes: EC2770900_RS01980 or WP_000052173.1

7. Malonyl CoA pyruvate carboxytransferase (MALCOAPYRCT)
   Malonyl-CoA + Pyruvate ⇌ Acetyl-CoA + Oxaloacetate  (cytosol)
   Genes: EC2770900_RS23405

8. S 2 Methyl 3 oxopropanoyl CoA pyruvate carboxyltransferase (PYRCT)
   (S)-methylmalonyl-CoA(5-) + Pyruvate ⇌ Oxaloacetate + Propanoyl-CoA  (cytosol)
   Genes: EC2770900_RS23405

9. Propanoyl-CoA:acetyl-CoA C-acyltransferase (PPCOACAT)
   choloyl-CoA(4-) + Propanoyl-CoA ⇌ 3alpha,7alpha,12alpha-trihydroxy-24-oxo-5beta-cholestan-26-oyl-CoA(4-) + CoA  (cytosol)
   Genes: WP_001355815.1 or EC2770900_RS11210

10. Phosphate acetyltransferase (PTA2), EC 2.3.1.8
   phosphate + Propanoyl-CoA → CoA + Propanoyl phosphate  (cytosol)
   Genes: WP_001726251.1 or EC2770900_RS12545 or WP_000086722.1

11. Propionate kinase (PPAKr), EC 2.7.2.1
   ADP + Propanoyl phosphate ⇌ ATP + Propionate  (cytosol)
   Genes: (EC2770900_RS17535 or WP_000095707.1 or EC2770900_RS12540) or EC2770900_RS17535 or EC2770900_RS17535

12. Acetate Coenzyme A Ligase (ADP-Forming) (ACCOAL), EC 6.2.1.13
   ATP + CoA + Propionate → ADP + phosphate + Propanoyl-CoA  (cytosol)
   Genes: (WP_000078239.1 or EC2770900_RS22320) and (WP_000010270.1 or EC2770900_RS01995)

13. Acetyl Coenzyme A Synthase (Propionate) (ACS2), EC 6.2.1.17
   ATP + CoA + Propionate → AMP + Propanoyl-CoA + Diphosphate  (cytosol)
   Genes: EC2770900_RS01995 or WP_000010270.1

14. 3-Hydroxypropionate Dehydrogenase (3HPPD), EC 1.1.1.59
   3-hydroxypropionate + NAD+ ⇌ H+ + 3-oxopropanoate + NADH  (cytosol)
   Genes: EC2770900_RS08410

15. 3-Oxopropanoate:NADP+ oxidoreductase (decarboxylating, CoA-acetylating) (MMSAD5)
   CoA + 3-oxopropanoate + NADP+ ⇌ H+ + Malonyl-CoA + NADPH  (cytosol)
   Genes: EC2770900_RS18875 or WP_001289162.1 or WP_000799956.1

16. Acetoacetyl Coenzyme A:Acetate Coa-Transferase (AACOAT), EC 6.2.1.16
   Acetoacetate + ATP + CoA → Acetoacetyl-CoA + AMP + Diphosphate  (cytosol)
   Genes: unknown gene and (EC2770900_RS16815 or WP_001295492.1 or EC2770900_RS10025)

17. Methylmalonyl-CoA mutase (MMM2r), EC 5.4.99.2
   Succinyl-CoA ⇌ (R)-methylmalonyl-CoA(5-)  (cytosol)
   Genes: EC2770900_RS15995 or WP_000073243.1